84112.0 (lanl/friendlyNets): Biotin metabolism
Organism: Eggerthella lenta
6 reactions and 2 genes.
The model file names no subsystems; reactions are grouped by the subsystem or pathway that their identifiers have in BiGG, VMH, KEGG or MetaCyc, so a group may be only a fragment of its pathway.

1. Biotin:CoA ligase (AMP-forming) (rxn00792_c0), EC 6.2.1.11, 6.3.4.10, 6.3.4.11
   BIOT + ATP -> PPi + Biotinyl-5-AMP  (cytosol)
   Genes: BDF42384.1 or BDF42580.1

2. Biotinyl-5'-AMP:apo-[carboxylase] ligase (AMP-forming) (rxn06864_c0), EC 6.3.4.10, 6.3.4.11, 6.3.4.15
   Biotinyl-5-AMP + Apo-[carboxylase] <-> AMP + H+ + Holo-[carboxylase]  (cytosol)
   Genes: BDF42384.1 or BDF42580.1

3. pimelyl-[acyl-carrier protein] methyl ester hydrolase (rxn16573_c0), EC 3.1.1.85
   O-[S-(6-methoxycarbonylhexanoyl)pantetheine-4'-phosphoryl]-L-serine(1-) residue + H2O -> 7-Hydroxy-7-oxoheptanoyl-[acyl-carrier protein] + Methanol  (cytosol)

4. RXN-11484 (rxn21864_c0), EC 2.3.1.47
   L-Alanine + H+ + 7-Hydroxy-7-oxoheptanoyl-[acyl-carrier protein] -> CO2 + 8-Amino-7-oxononanoate + ACP  (cytosol)

5. S-Adenosyl-L-methionine:8-amino-7-oxononanoate aminotransferase (rxn02312_c0), EC 2.6.1.62
   8-Amino-7-oxononanoate + S-Adenosyl-L-methionine -> 7-8-Diaminononanoate + S-Adenosyl-4-methylthio-2-oxobutanoate  (cytosol)

6. 7,8-Diaminononanoate:carbon-dioxide cyclo-ligase (rxn02277_c0), EC 6.3.3.3
   ATP + CO2 + 7-8-Diaminononanoate -> ADP + Phosphate + 3 H+ + Dethiobiotin  (cytosol)